IMP synthesis in an organism or community that the file does not name
Subsystem of Model Exported from COBRA Toolbox (emilpaulitz/PCM), a genome-scale metabolic model of an organism or community that the file does not name. It holds 7 reactions and 6 genes.

1. AICAR transformylase (AICARTf_h), EC 2.1.2.3
   10-Formyltetrahydrofolate + 5-amino-1-(5-phospho-D-ribosyl)imidazole-4-carboxamide + 11.551 prot_G00600 => 5,6,7,8-Tetrahydrofolate + 5-Formamidoimidazole-4-carboxamide ribotide  (chloroplast)
   Genes: ATCol_0_2G39670
   Rhea 22192, 22193; KEGG R04560; MetaNetX MNXR190625

2. PRAM_GAR lygase (PRAGL_h), EC 6.3.4.13
   Adenosine 5-triphosphate + Glycine + 5-phospho-beta-D-ribosylaminium + 1.85925 prot_G00143 => Adenosine 5-diphosphate + Orthophosphate + H+, proton + 5-phosphoribosylglycineamide  (chloroplast)
   Genes: ATCol_0_1G18420
   Rhea 17453, 17454; KEGG R04144; MetaNetX MNXR188698

3. MTHF_nfgar formyltransferase (MTHFT_h), EC 2.1.2.2
   10-Formyltetrahydrofolate + 5-phosphoribosylglycineamide + 0.186729 prot_G00234 => H+, proton + 5,6,7,8-Tetrahydrofolate + 5-phosphoribosyl-formylglycinamide  (chloroplast)
   Genes: ATCol_0_1G37350
   Rhea 15053, 15054; KEGG R04325; MetaNetX MNXR165700

4. FGAM_L-glutamate amido-ligase (FGAMAL_h), EC 6.3.5.3
   H2O, water + Adenosine 5-triphosphate + Glutamine + 5-phosphoribosyl-formylglycinamide + 713.928 prot_G00121 => Adenosine 5-diphosphate + Orthophosphate + Glutamate + H+, proton + 5-phosphoribosyl-N-formyl glycineamidine  (chloroplast)
   Genes: ATCol_0_1G65180
   Rhea 17129, 17130; KEGG R04463; MetaNetX MNXR165854

5. 2-Formamido-5-phospo-ribosyl acetamide cyclo-ligase (FPAL_h), EC 6.3.3.1
   Adenosine 5-triphosphate + 5-phosphoribosyl-N-formyl glycineamidine + 0.448643 prot_standard => Adenosine 5-diphosphate + Orthophosphate + H+, proton + 5-Aminoimidazole ribonucleotide  (chloroplast)
   Rhea 23032, 23033; KEGG R04208; MetaNetX MNXR108734

6. PIMCAR carboxy-lyase (PIMCARCL_h), EC 4.1.1.21
   5-Aminoimidazole ribonucleotide + CO2, carbon dioxide + 0.209747 prot_G00501 => H+, proton + 5-amino-1-(5-phosphonato-D-ribosyl)imidazolium-4-carboxylate  (chloroplast)
   Genes: ATCol_0_2G42190
   Rhea 10792, 10793; KEGG R04209; MetaNetX MNXR108735

7. SAICAR synthetase (SAICARS_h), EC 6.3.2.6
   Adenosine 5-triphosphate + Aspartate + 5-amino-1-(5-phosphonato-D-ribosyl)imidazolium-4-carboxylate + 0.138602 prot_G00671 => Adenosine 5-diphosphate + Orthophosphate + 2 H+, proton + (2S)-2-[5-amino-1-(5-O-phosphonato-beta-D-ribosyl)imidazole-4-carboxamido]succinate  (chloroplast)
   Genes: ATCol_0_3G29520
   Rhea 22628, 22629; KEGG R04591; MetaNetX MNXR192576

Genes: ATCol_0_2G39670, ATCol_0_1G65180, ATCol_0_1G37350, ATCol_0_2G42190, ATCol_0_1G18420, ATCol_0_3G29520